Phosphonate and phosphinate metabolism in Staphylococcus aureus (strain 04-02981)
Subsystem of Path2Models BMID000000142466, a genome-scale metabolic model of Staphylococcus aureus (strain 04-02981). It holds 1 reaction and 1 gene.
The model assigns no subsystems; reactions are grouped by the KEGG pathway of their KEGG reaction, so a group may be only a fragment of its pathway. Arrows are two-way because the pipeline did not curate directions.

- H(+) + CoA + N-acetyl demethylphosphinothricin <-> acetyl-CoA(4-) + demethyl-phosphinothricin in the intracellular. acetyl-CoA:demethylphosphinothricin N-acetyltransferase (EC 2.3.1.-), encoded by SA2981_2465.